One subsystem of AGORA2 Salmonella enterica subsp enterica serovar Typhi str CR0044, a genome-scale metabolic model of Salmonella enterica subsp enterica serovar Typhi str CR0044, version 2.01: 224 reactions and 110 genes.

1. Demand for ATP, Cytosolic
   ATP + Water → ADP + proton + hydrogenphosphate  (cytosol)

2. DNA replication
   → DNA replication  (cytosol)
   Genes: unknown genes and Y3Y_RS0115800 and (Y3Y_RS0112585 or WP_001281283.1) and unknown gene and Y3Y_RS0111115 and Y3Y_RS0108370 and (Y3Y_RS0110125 or Y3Y_RS0116635) and Y3Y_RS0105700 and unknown gene and Y3Y_RS0111545 and (WP_000918867.1 or Y3Y_RS0108655) and unknown gene and (Y3Y_RS0105690 or WP_000072047.1) and Y3Y_RS0122000 and Y3Y_RS0104305 and Y3Y_RS0114345 and Y3Y_RS0105470 and Y3Y_RS0118080 and unknown genes and Y3Y_RS0104270 and (Y3Y_RS0105705 or WP_000059095.1)

3. Protein biosynthesis
   → Protein biosynthesis  (cytosol)
   Genes: Y3Y_RS0113860 and unknown gene and Y3Y_RS0100770 and Y3Y_RS0122810 and Y3Y_RS0105300 and Y3Y_RS0100780 and Y3Y_RS0118785 and Y3Y_RS0120085 and Y3Y_RS0121480 and Y3Y_RS0113200 and Y3Y_RS0113870 and unknown gene and Y3Y_RS0118175 and (WP_001285161.1 or Y3Y_RS0113275) and Y3Y_RS0101990 and Y3Y_RS0103975 and Y3Y_RS0100410 and Y3Y_RS0101175 and Y3Y_RS0113170 and Y3Y_RS0122795 and Y3Y_RS0113195 and Y3Y_RS0110185 and Y3Y_RS0113120 and Y3Y_RS0102005 and Y3Y_RS0115155 and Y3Y_RS0113110 and Y3Y_RS0101215 and Y3Y_RS0107940 and Y3Y_RS0105290 and Y3Y_RS0113115 and Y3Y_RS0117450 and Y3Y_RS0104775 and Y3Y_RS0113220 and Y3Y_RS0116160 and Y3Y_RS0111125 and Y3Y_RS0113185 and Y3Y_RS0100415 and Y3Y_RS0102755 and Y3Y_RS0118180 and (Y3Y_RS0123455 or Y3Y_RS0118585) and Y3Y_RS0113190 and Y3Y_RS0113160 and Y3Y_RS0113205 and unknown gene and Y3Y_RS0111245 and Y3Y_RS0105275 and Y3Y_RS0111620 and unknown gene and Y3Y_RS0105285 and Y3Y_RS0113155 and Y3Y_RS0107685 and Y3Y_RS0113125 and Y3Y_RS0100785 and (Y3Y_RS0113215 or Y3Y_RS0108440) and Y3Y_RS0123710 and Y3Y_RS0113485 and Y3Y_RS0105280 and Y3Y_RS0113175 and Y3Y_RS0113150 and (Y3Y_RS0108445 or Y3Y_RS0105465) and Y3Y_RS0113140 and Y3Y_RS0113180 and Y3Y_RS0113130 and Y3Y_RS0108660 and Y3Y_RS0111240 and Y3Y_RS0113105 and Y3Y_RS0105710 and Y3Y_RS0113135 and Y3Y_RS0110180 and Y3Y_RS0113240 and Y3Y_RS0113165 and Y3Y_RS0102760 and Y3Y_RS0113230 and Y3Y_RS0113865 and Y3Y_RS0113145 and Y3Y_RS0117825 and Y3Y_RS0113225

4. RNA transcription
   → RNA transcription  (cytosol)
   Genes: Y3Y_RS0113235 and (WP_000239725.1 or Y3Y_RS0105715) and Y3Y_RS0103430 and (WP_001031036.1 or Y3Y_RS0113505) and Y3Y_RS0108965 and unknown gene and Y3Y_RS0108650 and unknown gene and Y3Y_RS0113880 and Y3Y_RS0101995 and Y3Y_RS0108685 and unknown gene and Y3Y_RS0113875

Boundary reactions, cytosol, leaves the system: 4-Hydroxy-benzyl alcohol; 5-deoxyribose; 5-Methylthio-D-ribose; S-Adenosyl-4-methylthio-2-oxobutanoate; Hydroquinone; Sodium; Biotin; 5-Deoxyadenosine; [ThiS protein].

Boundary reactions, cytosol, both ways: 4,5-dihydroxy-2,3-pentanedione; Produced biomass; Peptidoglycan polymer (n-1 subunits); 5,6-Dimethylbenzimidazole; Sulfur; Thiocarboxy-[ThiS protein].

Boundary reactions, extracellular space, both ways: (S)-propane-1,2-diol; 1,5-Diaminopentane; 2-Dehydro-3-deoxy-D-gluconate; 2-Demethylmenaquinone 8; (3,4-dihydroxyphenyl)acetate; L-dopa; 3-Hydroxyphenylacetate; 4-Aminobutanoate; 5-Aminosalicylic Acid (Mesalamine); 5-Fluorouracil; 7-Aminoclonazepam; chenodeoxycholate; Acetate; N-Acetyl-5-Aminosalicylic Acid; Acetaldehyde; N-acetyl-D-glucosamine; N-Acetylisoniazid; N-acetylneuraminate; Adenine; Adenosine; Adenosylcobalamin; 2-Oxoglutarate; D-alanine; L-alanine; L-alanyl-L-aspartate; L-alanyl-L-glutamine; L-alanyl-L-glutamate; L-alanylglycine; L-alanyl-L-histidine; L-alanyl-L-leucine; L-alanyl-L-threonine; 7-Amino Nitrozepam; L-arabinose; Arbutin; L-arginine; L-aspartate; benzoate; Benzamide; calcium(2+); Cob(I)alamin; Cob(II)alamin; Cadmium; L-cysteinylglycine; Chloramphenicol; Cholate; Citrate; Chloride; Carbon dioxide; Co2+; L-Carnitine; cytosine; crotonobetaine; Cu2+; L-cysteine; Cytidine; Clonazepam; 2-deoxyadenosine; deoxycholic acid; Deoxycytidine; Gemcitabine; 2,2-Difluorodeoxyuridine; glycochenodeoxycholate; Deoxyguanosine; 5,6-Dihydro-5-fluorouracil; Deoxyinosine; Dimethyl sulfide; Dimethyl sulfoxide; Dopamine; 2-deoxy-D-ribose; Deoxyuridine; Ethanolamine; Ethanol; 5-Fluorocytosine; Fe2+; Fe3+; Ferrichrome; Formate; D-Fructose; L-Fucose 1-phosphate; L-fucose; Fumarate; D-Glucose 6-phosphate; D-Galactose; D-Galactarate; galactitol; D-Galacturonate; D-Glucosamine; gamma-butyrobetaine; glycolaldehyde; glycocholate; D-glucose; D-gluconate; D-glucarate(2-); D-glucuronate; L-glutamine; L-glutamate; Glycine; Glycyl-L-asparagine; Glycyl-L-aspartate; glycine betaine; Glycerol; Glycerol 3-phosphate; Gly-Cys; Glycyl-L-glutamine; Glycyl-L-glutamate; Glycylleucine; Glycyl-L-methionine; Glycylphenylalanine; Glycylproline; Glycyl-L-tyrosine; Guanosine; proton; Water; Hydrogen sulfide; Hexadecanoate (n-C16:0); Hg2+; L-histidine; Hypoxanthine; L-Idonate; L-isoleucine; Inosine; Isoniazid; potassium; D-lactate; L-lactate; L-leucine; L-lysine; L-malate; Maltose; Maltohexaose; maltotriose; D-Mannose; D-Mannose 6-phosphate; mannotriose (beta-1,4); Melibiose; methanol; D-Methionine; L-methionine; L-methionyl-L-alanine; L-methionine-R-sulfoxide; L-Methionine Sulfoxide; magnesium; Mn2+; D-Mannitol; Menaquinone 8; Sodium; Nitrosochloramphenicol; Ammonium; nickel; NMN.

Boundary reactions, extracellular space, both ways: Nitrite; Nitrate; Nitrazepam, Benzalin, Neozepam; O2; Oxaloacetate; octadecanoate (n-C18:0); Ornithine; oxalate(2-); Lead; p-Cresol; L-phenylalanine; Protoheme; hydrogenphosphate; Pimelate; (R)-Pantothenate; Propionate; Diphosphate; Phenylpropanoate; L-proline; Putrescine; Pyruvate; D-ribose; L-Rhamnose; Salicin; D-glucitol; selenate; selenite; D-serine; L-serine; Siroheme; sulfate; Spermidine; Succinate; Sucrose; Taurine; taurocholate; taurochenodeoxycholate; Taurodeoxycholic acid; Thiamin; L-threonine; Thymidine; trimethylamine; Trimethylamine N-oxide; Trehalose; L-tryptophan; thiosulfate(2-); tetradecanoate (n-C14:0); L-tyrosine; uracil; Uridine; L-valine; Xanthine; xanthosine; aldehydo-D-xylose; Zinc.

Genes: Y3Y_RS0115800, Y3Y_RS0112585, WP_001281283.1, Y3Y_RS0111115, Y3Y_RS0108370, Y3Y_RS0110125, Y3Y_RS0116635, Y3Y_RS0105700, Y3Y_RS0111545, WP_000918867.1, Y3Y_RS0108655, Y3Y_RS0105690, WP_000072047.1, Y3Y_RS0122000, Y3Y_RS0104305, Y3Y_RS0114345, Y3Y_RS0105470, Y3Y_RS0118080, Y3Y_RS0104270, Y3Y_RS0105705, WP_000059095.1, Y3Y_RS0113860, Y3Y_RS0100770, Y3Y_RS0122810, Y3Y_RS0105300, Y3Y_RS0100780, Y3Y_RS0118785, Y3Y_RS0120085, Y3Y_RS0121480, Y3Y_RS0113200, Y3Y_RS0113870, Y3Y_RS0118175, WP_001285161.1, Y3Y_RS0113275, Y3Y_RS0101990, Y3Y_RS0103975, Y3Y_RS0100410, Y3Y_RS0101175, Y3Y_RS0113170, Y3Y_RS0122795, Y3Y_RS0113195, Y3Y_RS0110185, Y3Y_RS0113120, Y3Y_RS0102005, Y3Y_RS0115155, Y3Y_RS0113110, Y3Y_RS0101215, Y3Y_RS0107940, Y3Y_RS0105290, Y3Y_RS0113115, Y3Y_RS0117450, Y3Y_RS0104775, Y3Y_RS0113220, Y3Y_RS0116160, Y3Y_RS0111125, Y3Y_RS0113185, Y3Y_RS0100415, Y3Y_RS0102755, Y3Y_RS0118180, Y3Y_RS0123455, Y3Y_RS0118585, Y3Y_RS0113190, Y3Y_RS0113160, Y3Y_RS0113205, Y3Y_RS0111245, Y3Y_RS0105275, Y3Y_RS0111620, Y3Y_RS0105285, Y3Y_RS0113155, Y3Y_RS0107685, Y3Y_RS0113125, Y3Y_RS0100785, Y3Y_RS0113215, Y3Y_RS0108440, Y3Y_RS0123710, Y3Y_RS0113485, Y3Y_RS0105280, Y3Y_RS0113175, Y3Y_RS0113150, Y3Y_RS0108445, Y3Y_RS0105465, Y3Y_RS0113140, Y3Y_RS0113180, Y3Y_RS0113130, Y3Y_RS0108660, Y3Y_RS0111240, Y3Y_RS0113105, Y3Y_RS0105710, Y3Y_RS0113135, Y3Y_RS0110180, Y3Y_RS0113240, Y3Y_RS0113165, Y3Y_RS0102760, Y3Y_RS0113230, Y3Y_RS0113865, Y3Y_RS0113145, Y3Y_RS0117825, Y3Y_RS0113225, Y3Y_RS0113235, WP_000239725.1, Y3Y_RS0105715, Y3Y_RS0103430, WP_001031036.1, Y3Y_RS0113505, Y3Y_RS0108965, Y3Y_RS0108650, Y3Y_RS0113880, Y3Y_RS0101995, Y3Y_RS0108685, Y3Y_RS0113875

Subsystem: Exchange/demand reaction